One subsystem of Path2Models BMID000000142157, a genome-scale metabolic model of Corynebacterium pseudotuberculosis PAT10: 9 reactions and 13 genes.
The model assigns no subsystems; reactions are grouped by the KEGG pathway of their KEGG reaction, so a group may be only a fragment of its pathway. Arrows are two-way because the pipeline did not curate directions.

1. (R)-Methylmalonyl-CoA CoA-carbonylmutase, EC 5.4.99.2
   succinyl-CoA(5-) <=> (R)-methylmalonyl-CoA(5-)  (intracellular)
   Genes: CpPAT10_1063 or CpPAT10_1064

2. Methylmalonyl-CoA epimerase, EC 5.1.99.1
   (R)-methylmalonyl-CoA(5-) <=> (S)-methylmalonyl-CoA(5-)  (intracellular)
   Genes: CpPAT10_0851

3. Propanoyl-CoA:carbon-dioxide ligase (ADP-forming), EC 6.4.1.3
   H(+) + (S)-methylmalonyl-CoA(5-) + ADP + phosphate <=> ATP + bicarbonate + propionyl-CoA(4-)  (intracellular)
   Genes: CpPAT10_0491 or CpPAT10_0492

4. Acetyl-CoA:carbon-dioxide ligase (ADP-forming), EC 6.4.1.2
   H(+) + malonyl-CoA(5-) + ADP + phosphate <=> acetyl-CoA(4-) + ATP + bicarbonate  (intracellular)
   Genes: CpPAT10_0608 or CpPAT10_0481

5. propanoyl-CoA:phosphate propanoyltransferase, EC 2.3.1.8, 2.3.1.n10
   CoA + propanoyl phosphate <=> propionyl-CoA(4-) + phosphate  (intracellular)
   Genes: CpPAT10_1835

6. propanoyl-CoA:formate C-propanoyltransferase, EC 2.3.1.54
   formate + propionyl-CoA(4-) <=> CoA + 2-oxobutanoate  (intracellular)
   Genes: CpPAT10_0257

7. 2-Hydroxybutyrate:NAD+ oxidoreductase, EC 1.1.1.27
   H(+) + NADH(2-) + 2-oxobutanoate <=> 2-hydroxybutyrate + NAD(+)  (intracellular)
   Genes: CpPAT10_0308 or CpPAT10_1999

8. 3-Hydroxypropionyl-CoA hydro-lyase, EC 4.2.1.116, 4.2.1.17
   H2O + acryloyl-CoA(4-) <=> 3-hydroxypropanoyl-CoA(4-)  (intracellular)
   Genes: CpPAT10_0611

9. ATP:propanoate phosphotransferase, EC 2.7.2.1, 2.7.2.15
   ATP + propionate <=> propanoyl phosphate + ADP  (intracellular)
   Genes: CpPAT10_1834

Subsystem: Propanoate metabolism